Model Exported from COBRA Toolbox (maranasgroup/iPotri3463): Fructose and mannose metabolism
Organism: an organism or community that the file does not name
3 reactions.
The model file names no subsystems; reactions are grouped by the subsystem or pathway that their identifiers have in BiGG, VMH, KEGG or MetaCyc, so a group may be only a fragment of its pathway.

1. L-Rhamnulose-1-phosphate lactaldehyde-lyase
   2 H + (S)-lactaldehyde + glycerone phosphate <=> L-rhamnulose 1-phosphate  (unknownCompartment1)

2. ATP:L-rhamnulose 1-phosphotransferase
   ADP + L-rhamnulose 1-phosphate <=> H + ATP + l-rhamnulose  (unknownCompartment1)

3. L-rhamnose ketol-isomerase
   l-rhamnulose <=> L-rhamnose  (unknownCompartment1)